# Cardiolipin Biosynthesis CL(8:0/12:0/i-24:0/i-24:0) (SMP0305405)

Organism: Mus musculus
Category: Metabolite Pathway / Metabolic

## Summary
Cardiolipin (CL) is an important component of the inner mitochondrial membrane where it constitutes about 20% of the total lipid composition. It is essential for the optimal function of numerous enzymes that are involved in mitochondrial energy metabolism (Wikipedia). Cardiolipin biosynthesis occurs mainly in the mitochondria, but there also exists an alternative synthesis route for CDP-diacylglycerol that takes place in the endoplasmic reticulum. This second route may supplement this pathway. All membrane-localized enzymes are coloured dark green in the image. First, dihydroxyacetone phosphate (or glycerone phosphate) from glycolysis is used by the cytosolic enzyme glycerol-3-phosphate dehydrogenase [NAD(+)] to synthesize sn-glycerol 3-phosphate. Second, the mitochondrial outer membrane enzyme glycerol-3-phosphate acyltransferase esterifies an acyl-group to the sn-1 position of sn-glycerol 3-phosphate to form 1-acyl-sn-glycerol 3-phosphate (lysophosphatidic acid or LPA). Third, the enzyme 1-acyl-sn-glycerol-3-phosphate acyltransferase converts LPA into phosphatidic acid (PA or 1,2-diacyl-sn-glycerol 3-phosphate) by esterifying an acyl-group to the sn-2 position of the glycerol backbone. PA is then transferred to the inner mitochondrial membrane to continue cardiolipin synthesis. Fourth, magnesium-dependent phosphatidate cytidylyltransferase catalyzes the conversion of PA into CDP-diacylglycerol. Fifth, CDP-diacylglycerol--glycerol-3-phosphate 3-phosphatidyltransferase synthesizes phosphatidylglycerophosphate (PGP). Sixth, phosphatidylglycerophosphatase and protein-tyrosine phosphatase dephosphorylates PGP to form phosphatidylglycerol (PG). Last, cardiolipin synthase catalyzes the synthesis of cardiolipin by transferring a phosphatidyl group from a second CDP-diacylglycerol to PG. It requires a divalent metal cation cofactor.

## References
PMID 3027100, PMID 3755721, PMID 3015943, PMID 1721057, PMID 16682971, PMID 16141072